# Citrate cycle (TCA cycle) - Pseudomonas sp. MT-1
KEGG pathway psmt00020
Organism: Pseudomonas sp. MT-1 (Prokaryotes > Bacteria > other Gammaproteobacteria > Pseudomonas)
Projected from a reference pathway through KEGG orthologs, so not all of it need apply to this organism.
Class: Metabolism > Carbohydrate metabolism

The citrate cycle (TCA cycle, Krebs cycle) is an important aerobic pathway for the final steps of the oxidation of carbohydrates and fatty acids. The cycle starts with acetyl-CoA, the activated form of acetate, derived from glycolysis and pyruvate oxidation for carbohydrates and from beta oxidation of fatty acids. The two-carbon acetyl group in acetyl-CoA is transferred to the four-carbon compound of oxaloacetate to form the six-carbon compound of citrate. In a series of reactions two carbons in citrate are oxidized to CO2 and the reaction pathway supplies NADH for use in the oxidative phosphorylation and other metabolic processes. The pathway also supplies important precursor metabolites including 2-oxoglutarate. At the end of the cycle the remaining four-carbon part is transformed back to oxaloacetate. According to the genome sequence data, many organisms seem to lack genes for the full cycle, but contain genes for specific segments.

Citrate cycle (TCA cycle, Krebs cycle) (module M00009, complete in this genome)
Step 1: Acetyl-CoA + Oxaloacetate <=> Citrate. Citrate + CoA <=> Acetyl-CoA + H2O + Oxaloacetate (R00351, EC 2.3.3.1, 2.3.3.5). Catalysed by citrate synthase: MT1_2017; 2-methylcitrate synthase: MT1_2078.
Step 2: Citrate <=> Isocitrate. Citrate <=> cis-Aconitate + H2O (R01325, EC 4.2.1.3). Catalysed by aconitate hydratase 2 / 2-methylisocitrate dehydratase: MT1_2535; aconitate hydratase A / 2-methylisocitrate dehydratase: MT1_2640. Then: Isocitrate <=> cis-Aconitate + H2O (R01900, EC 4.2.1.3). Catalysed by aconitate hydratase 2 / 2-methylisocitrate dehydratase: MT1_2535; aconitate hydratase A / 2-methylisocitrate dehydratase: MT1_2640. Alternatively: Citrate <=> Isocitrate (R01324, EC 4.2.1.3). Catalysed by aconitate hydratase 2 / 2-methylisocitrate dehydratase: MT1_2535; aconitate hydratase A / 2-methylisocitrate dehydratase: MT1_2640.
Step 3: Isocitrate => 2-Oxoglutarate. Isocitrate + NADP+ <=> Oxalosuccinate + NADPH + H+ (R01899, EC 1.1.1.42). Catalysed by isocitrate dehydrogenase: MT1_2098, MT1_2099. Then: Oxalosuccinate <=> 2-Oxoglutarate + CO2 (R00268, EC 1.1.1.42). Catalysed by isocitrate dehydrogenase: MT1_2098, MT1_2099. Alternatively: Isocitrate + NADP+ <=> 2-Oxoglutarate + CO2 + NADPH + H+ (R00267, EC 1.1.1.42). Catalysed by isocitrate dehydrogenase: MT1_2098, MT1_2099.
Step 4: 2-Oxoglutarate + Enzyme N6-(lipoyl)lysine => [Dihydrolipoyllysine-residue succinyltransferase] S-succinyldihydrolipoyllysine. 2-Oxoglutarate + Thiamin diphosphate <=> 3-Carboxy-1-hydroxypropyl-ThPP + CO2 (R00621, EC 1.2.4.2). Catalysed by 2-oxoglutarate dehydrogenase E1 component: MT1_2022. Then: 3-Carboxy-1-hydroxypropyl-ThPP + Enzyme N6-(lipoyl)lysine <=> [Dihydrolipoyllysine-residue succinyltransferase] S-succinyldihydrolipoyllysine + Thiamin diphosphate (R03316, EC 1.2.4.2). Catalysed by 2-oxoglutarate dehydrogenase E1 component: MT1_2022. Alternatively: 2-Oxoglutarate + Enzyme N6-(lipoyl)lysine <=> [Dihydrolipoyllysine-residue succinyltransferase] S-succinyldihydrolipoyllysine + CO2 (R01700, EC 1.2.4.2). Catalysed by 2-oxoglutarate dehydrogenase E1 component: MT1_2022.
Step 5: [Dihydrolipoyllysine-residue succinyltransferase] S-succinyldihydrolipoyllysine <=> Succinyl-CoA + Enzyme N6-(dihydrolipoyl)lysine. Succinyl-CoA + Enzyme N6-(dihydrolipoyl)lysine <=> CoA + [Dihydrolipoyllysine-residue succinyltransferase] S-succinyldihydrolipoyllysine (R02570, EC 2.3.1.61). Catalysed by 2-oxoglutarate dehydrogenase E2 component (dihydrolipoamide succinyltransferase): MT1_2023.
Step 6: Enzyme N6-(dihydrolipoyl)lysine <=> Enzyme N6-(lipoyl)lysine. Enzyme N6-(dihydrolipoyl)lysine + NAD+ <=> Enzyme N6-(lipoyl)lysine + NADH + H+ (R07618, EC 1.8.1.4). Catalysed by dihydrolipoyl dehydrogenase: MT1_2024.
Step 7: Succinyl-CoA <=> Succinate. ATP + Succinate + CoA <=> ADP + Orthophosphate + Succinyl-CoA (R00405, EC 6.2.1.5). Catalysed by succinyl-CoA synthetase alpha subunit: MT1_2026; succinyl-CoA synthetase beta subunit: MT1_2025. Alternatively: Succinyl-CoA + Acetate <=> Acetyl-CoA + Succinate (R10343, EC 2.8.3.18). Catalysed by succinyl-CoA:acetate CoA-transferase: MT1_3172.
Step 8: Succinate <=> Fumarate. Quinone + Succinate <=> Hydroquinone + Fumarate (R02164, EC 1.3.5.1). Catalysed by succinate dehydrogenase flavoprotein subunit: MT1_2020; succinate dehydrogenase iron-sulfur subunit: MT1_2021; succinate dehydrogenase cytochrome b subunit: MT1_2018; succinate dehydrogenase membrane anchor subunit: MT1_2019.
Step 9: Fumarate <=> (S)-Malate. (S)-Malate <=> Fumarate + H2O (R01082, EC 4.2.1.2). Catalysed by fumarate hydratase, class I: MT1_3603; fumarate hydratase, class II: MT1_2858.
Step 10: (S)-Malate => Oxaloacetate. (S)-Malate + Quinone <=> Oxaloacetate + Hydroquinone (R00361, EC 1.1.5.4). Catalysed by malate dehydrogenase (quinone): MT1_3645.

Pyruvate oxidation, pyruvate => acetyl-CoA (module M00307, complete in this genome)
Step 1: Pyruvate + Thiamin diphosphate => 2-(alpha-Hydroxyethyl)thiamine diphosphate. Pyruvate + Thiamin diphosphate <=> 2-(alpha-Hydroxyethyl)thiamine diphosphate + CO2 (R00014, EC 1.2.4.1). Catalysed by pyruvate dehydrogenase E1 component: MT1_0884.
Step 2: 2-(alpha-Hydroxyethyl)thiamine diphosphate + Enzyme N6-(lipoyl)lysine <=> [Dihydrolipoyllysine-residue acetyltransferase] S-acetyldihydrolipoyllysine + Thiamin diphosphate (R03270, EC 1.2.4.1). Catalysed by pyruvate dehydrogenase E1 component: MT1_0884.
Step 3: [Dihydrolipoyllysine-residue acetyltransferase] S-acetyldihydrolipoyllysine <=> Acetyl-CoA + Enzyme N6-(dihydrolipoyl)lysine. Acetyl-CoA + Enzyme N6-(dihydrolipoyl)lysine <=> CoA + [Dihydrolipoyllysine-residue acetyltransferase] S-acetyldihydrolipoyllysine (R02569, EC 2.3.1.12). Catalysed by pyruvate dehydrogenase E2 component (dihydrolipoyllysine-residue acetyltransferase): MT1_0883.
  Alternative to steps 1-3: Pyruvate => Acetyl-CoA. Pyruvate + CoA + NAD+ <=> Acetyl-CoA + CO2 + NADH + H+ (R00209, EC 1.2.1.104). Catalysed by pyruvate dehydrogenase E1 component: MT1_0884; dihydrolipoyl dehydrogenase: MT1_2024; pyruvate dehydrogenase E2 component (dihydrolipoyllysine-residue acetyltransferase): MT1_0883.
Step 4: Enzyme N6-(dihydrolipoyl)lysine <=> Enzyme N6-(lipoyl)lysine. Reaction R07618 (MT1_2024), as in step 6 of module M00009.

Further reactions
  Oxaloacetate => Phosphoenolpyruvate. ATP + Oxaloacetate <=> ADP + Phosphoenolpyruvate + CO2 (R00341, EC 4.1.1.49). Catalysed by phosphoenolpyruvate carboxykinase (ATP): MT1_0547.
  Pyruvate => Oxaloacetate. ATP + Pyruvate + HCO3- <=> ADP + Orthophosphate + Oxaloacetate (R00344, EC 6.4.1.1). Catalysed by pyruvate carboxylase subunit A: MT1_0069; pyruvate carboxylase subunit B: MT1_0068.

Modules complete in this genome
  Citrate cycle, first carbon oxidation, oxaloacetate => 2-oxoglutarate (M00010)
  Citrate cycle, second carbon oxidation, 2-oxoglutarate => oxaloacetate (M00011)
  Gluconeogenesis, oxaloacetate => fructose-6P (M00003)
  Citrate cycle (TCA cycle, Krebs cycle) (M00009)
  Pyruvate oxidation, pyruvate => acetyl-CoA (M00307)
  Methylcitrate cycle (M00982)
